One subsystem of Path2Models BMID000000140896, a genome-scale metabolic model of Streptococcus pneumoniae serotype A19 (strain TCH8431): 2 reactions and 1 gene.
The model assigns no subsystems; reactions are grouped by the KEGG pathway of their KEGG reaction, so a group may be only a fragment of its pathway. Arrows are two-way because the pipeline did not curate directions.

1. (N-Acetylneuraminyl)-galactosylglucosylceramide N-acetylgalactosaminyltransferase, EC 2.4.1.165, 2.4.1.92
   H(+) + UDP + beta-D-GalNAc-(1->4)-[alpha-Neu5Ac-(2->3)]-beta-D-Gal-(1->4)-beta-D-Glc-(1<->1')-Cer <-> UDP-N-acetyl-alpha-D-galactosamine + alpha-N-acetylneuraminyl-(2->3)-alpha-D-galactosyl-(1->4)-beta-D-glucosyl-(1<->1)-ceramide  (intracellular)
   Genes: HMPREF0837_10346

2. N-Acetyl-D-galactosaminyl-(N-acetylneuraminyl)-D-galactosyl-D- glucosylceramide N-acetylhexosaminohydrolase, EC 3.2.1.52
   H2O + beta-D-GalNAc-(1->4)-[alpha-Neu5Ac-(2->3)]-beta-D-Gal-(1->4)-beta-D-Glc-(1<->1')-Cer <-> N-acetyl-D-galactosamine + alpha-N-acetylneuraminyl-(2->3)-alpha-D-galactosyl-(1->4)-beta-D-glucosyl-(1<->1)-ceramide  (intracellular)
   Genes: HMPREF0837_10346

Subsystem: Glycosphingolipid biosynthesis - ganglio series